One subsystem of E. coli iJR904 (bioasp/meneco-pp), a genome-scale metabolic model of an organism or community that the file does not name: 11 reactions.
The model file names no subsystems; reactions are grouped by the subsystem or pathway that their identifiers have in BiGG, VMH, KEGG or MetaCyc, so a group may be only a fragment of its pathway.

1. Aspartate-semialdehyde dehydrogenase, EC 1.2.1.11
   L-Aspartate 4-semialdehyde + Nicotinamide adenine dinucleotide phosphate + Phosphate <=> H+ + Nicotinamide adenine dinucleotide phosphate - reduced + 4-Phospho-L-aspartate  (cytosol)

2. Aspartate kinase, EC 2.7.2.4
   asp-L + ATP C10H12N5O13P3 <=> ADP C10H12N5O10P2 + 4-Phospho-L-aspartate  (cytosol)

3. Dihydrodipicolinate synthase
   L-Aspartate 4-semialdehyde + Pyruvate => 2,3-Dihydrodipicolinate + H+ + 2 H2O  (cytosol)

4. Dihydrodipicolinate reductase (NADPH), EC 1.3.1.26
   2,3-Dihydrodipicolinate + H+ + Nicotinamide adenine dinucleotide phosphate - reduced => Nicotinamide adenine dinucleotide phosphate + 2,3,4,5-Tetrahydrodipicolinate  (cytosol)

5. Homoserine kinase, EC 2.7.1.39
   ATP C10H12N5O13P3 + hom-L => ADP C10H12N5O10P2 + H+ + O-Phospho-L-homoserine  (cytosol)

6. Threonine synthase, EC 4.2.3.1
   H2O + O-Phospho-L-homoserine => thr-L + Phosphate  (cytosol)

7. Succinyl-diaminopimelate desuccinylase, EC 3.5.1.18
   H2O + N-Succinyl-LL-2,6-diaminoheptanedioate => Succinate + 26dap-LL  (cytosol)

8. Diaminopimelate epimerase, EC 5.1.1.7
   26dap-LL <=> Meso-2,6-Diaminoheptanedioate  (cytosol)

9. Diaminopimelate decarboxylase, EC 4.1.1.20
   Meso-2,6-Diaminoheptanedioate + H+ => CO2 + lys-L  (cytosol)

10. Lysine decarboxylase, EC 4.1.1.18
   H+ + lys-L => CO2 + 1,5-Diaminopentane  (cytosol)

11. Succinyldiaminopimelate transaminase, EC 2.6.1.17
   2-Oxoglutarate + N-Succinyl-LL-2,6-diaminoheptanedioate <=> glu-L + N-Succinyl-2-L-amino-6-oxoheptanedioate  (cytosol)

Subsystem: Threonine and Lysine Metabolism